One subsystem of NT5022 (franciscozorrilla/melanie_screen_GEMs), a genome-scale metabolic model of an organism or community that the file does not name: 3 reactions and 1 gene.
The model file names no subsystems; reactions are grouped by the subsystem or pathway that their identifiers have in BiGG, VMH, KEGG or MetaCyc, so a group may be only a fragment of its pathway.

1. B-ketoacyl synthetase (octadecanoate), EC 2.3.1.41
   Acetyl-CoA + 23 H+ + 8 Malonyl-CoA + 16 NADPH -> 8 CO2 + 9 CoA + 7 H2O + 16 NADP+ + Octadecanoate (n-C18:0)  (cytosol)
   Genes: NZ_CP028341_1_1112

2. B-ketoacyl synthetase (n-C18:1)
   Acetyl-CoA + 22 H+ + 8 Malonyl-CoA + 15 NADPH -> 8 CO2 + 9 CoA + 7 H2O + 15 NADP+ + Octadecenoate (n-C18:1)  (cytosol)
   Genes: NZ_CP028341_1_1112

3. B-ketoacyl synthetase (n-C16:1)
   Acetyl-CoA + 19 H+ + 7 Malonyl-CoA + 13 NADPH -> 7 CO2 + 8 CoA + 6 H2O + Hexadecenoate (n-C16:1) + 13 NADP+  (cytosol)
   Genes: NZ_CP028341_1_1112

Subsystem: Fatty acid synthesis